A KEGG organism pathway
Organism: Streptomyces parvulus (Prokaryotes > Bacteria > Actinomycetota > Streptomyces)
Genes are placed on KEGG's reference pathway by orthology. The organism may not use every step.

Reaction sequence 1:
Step 1: Sulfate => Adenylyl sulfate. ATP + Sulfate <=> Diphosphate + Adenylyl sulfate (R00529, EC 2.7.7.4). Catalysed by sulfate adenylyltransferase subunit 1: Spa2297_25755, Spa2297_32435; sulfate adenylyltransferase subunit 2: Spa2297_25760, Spa2297_32430.
Step 2: Adenylyl sulfate => 3'-Phosphoadenylyl sulfate. ATP + Adenylyl sulfate <=> ADP + 3'-Phosphoadenylyl sulfate (R00509, EC 2.7.1.25). Catalysed by adenylylsulfate kinase: Spa2297_25765.
Step 3: 3'-Phosphoadenylyl sulfate => Sulfite. Thioredoxin + 3'-Phosphoadenylyl sulfate <=> Thioredoxin disulfide + Sulfite + Adenosine 3',5'-bisphosphate (R02021, EC 1.8.4.8). Catalysed by phosphoadenosine phosphosulfate reductase: Spa2297_25770.
Step 4: Sulfite => Hydrogen sulfide. Hydrogen sulfide + 6 Oxidized ferredoxin + 3 H2O <=> Sulfite + 6 Reduced ferredoxin + 6 H+ (R00859, EC 1.8.7.1). Catalysed by sulfite reductase (ferredoxin): Spa2297_25780.

Further reactions:
  Hydrogen sulfide => L-Cysteine. O-Acetyl-L-serine + Hydrogen sulfide <=> L-Cysteine + Acetate (R00897, EC 2.5.1.47). Catalysed by cysteine synthase: Spa2297_03430.

This pathway is Sulfur cycle - Streptomyces parvulus.
KEGG pathway spav01320
Class: Pathway map

Sulfur is one of the six most common chemical elements CHNOPS that constitute living organisms. This map shows a biogeochemical cycle of sulfur compounds and how different microorganisms are responsible for chemical transformations under different environments including atmospheric, hydrospheric and lithospheric environments. Details of chemical reactions and responsible enzymes are shown in map00920 for Sulfur metabolism. Here chemical transformations are represented by KEGG modules, including sulfur reduction from elemental sulfur to hydrogen sulfide by sulfur-reducing bacteria and archaea, sulfide oxidation from hydrogen sulfide to elemental sulfur by sulfur-oxidizing phototrophs, sulfur oxidataion from thiosulfate to sulfate by sulfur-oxidizing chemotrophs, dissimilatory sulfate reduction by sulfate-reducing bacteria and archaea, and assimilatory sulfate reduction by both prokaryotes and eukaryotes excluding animals.

Modules complete in this genome:
  Assimilatory sulfate reduction, sulfate => H2S (M00176)
